One subsystem of bin_41 (hariszaf/microbetag), a genome-scale metabolic model of an organism or community that the file does not name: 30 reactions and 9 genes.
The model file names no subsystems; reactions are grouped by the subsystem or pathway that their identifiers have in BiGG, VMH, KEGG or MetaCyc, so a group may be only a fragment of its pathway.

1. Aminopeptidase
   Gly asn L + H2O ⇌ L-Asparagine + Glycine  (cytosol)
   Genes: bin_41_peg_5507

2. Aminopeptidase
   Gly asp L + H2O ⇌ L-Aspartate + Glycine  (cytosol)
   Genes: bin_41_peg_5507

3. Aminopeptidase
   Ala L asp L + H2O ⇌ L-Alanine + L-Aspartate  (cytosol)
   Genes: bin_41_peg_5507

4. Aminopeptidase
   Ala-Gln + H2O ⇌ L-Alanine + L-Glutamine  (cytosol)
   Genes: bin_41_peg_5507

5. Aminopeptidase
   H2O + H+ + Met L ala L C8H16N2O3S ⇌ L-Alanine + L-Methionine  (cytosol)
   Genes: bin_41_peg_5507

6. Aminopeptidase
   Ala-L-Thr-L + H2O ⇌ L-Alanine + L-Threonine  (cytosol)
   Genes: bin_41_peg_5507

7. Aminopeptidase
   L-alanylglycine + H2O ⇌ L-Alanine + Glycine  (cytosol)
   Genes: bin_41_peg_5507

8. Aminopeptidase
   Ala L glu L + H2O ⇌ L-Alanine + L-Glutamate  (cytosol)
   Genes: bin_41_peg_5507

9. Aminopeptidase
   Ala-Leu + H2O ⇌ L-Alanine + L-Leucine  (cytosol)
   Genes: bin_41_peg_5507

10. Aminopeptidase
   Ala-His + H2O ⇌ L-Alanine + L-Histidine  (cytosol)
   Genes: bin_41_peg_5507

11. Gly-Leu aminopeptidase
   Gly-Leu + H2O ⇌ Glycine + L-Leucine + H+  (cytosol)
   Genes: bin_41_peg_5507

12. Aminopeptidase
   Gly-Gln + H2O ⇌ L-Glutamine + Glycine  (cytosol)
   Genes: bin_41_peg_5507

13. Carbamoyl-phosphate synthase (glutamine-hydrolysing)
   2 ATP + L-Glutamine + H2O + Bicarbonate → 2 ADP + Carbamoyl phosphate + L-Glutamate + 2 H+ + Phosphate  (cytosol)
   Genes: bin_41_peg_4230 and bin_41_peg_4397

14. Aminopeptidase
   Gly glu L + H2O ⇌ L-Glutamate + Glycine  (cytosol)
   Genes: bin_41_peg_5507

15. Ornithine transacetylase, EC 2.3.1.35
   N2-Acetyl-L-ornithine + L-Glutamate ⇌ N-Acetyl-L-glutamate + Ornithine  (cytosol)
   Genes: bin_41_peg_3912

16. Aminopeptidase
   Gly-Met + H2O ⇌ Glycine + L-Methionine  (cytosol)
   Genes: bin_41_peg_5507

17. Gly-Cys aminopeptidase
   Gly-Cys + H2O ⇌ L-Cysteine + Glycine + H+  (cytosol)
   Genes: bin_41_peg_5507

18. Gly-Phe aminopeptidase
   Gly-Phe + H2O ⇌ Glycine + L-Phenylalanine + H+  (cytosol)
   Genes: bin_41_peg_5507

19. Gly-Try aminopeptidase
   Gly-Tyr + H2O ⇌ Glycine + L-Tyrosine + H+  (cytosol)
   Genes: bin_41_peg_5507

20. Pyridoxal-5-phosphate synthase
   Glyceraldehyde 3-phosphate + L-Glutamine + Alpha-D-Ribose 5-phosphate → L-Glutamate + 3 H2O + H+ + Phosphate + Pyridoxal 5'-phosphate  (cytosol)
   Genes: bin_41_peg_2213 or (bin_41_peg_2212 and bin_41_peg_2213)

21. Pyridoxal-5-phosphate synthase
   Glyceraldehyde 3-phosphate + L-Glutamine + D-Ribulose 5-phosphate → L-Glutamate + 3 H2O + H+ + Phosphate + Pyridoxal 5'-phosphate  (cytosol)
   Genes: bin_41_peg_2213

22. Phospho-threonine phosphatase
   H2O + L-Threonine O-3-phosphate ⇌ Phosphate + L-Threonine  (cytosol)
   Genes: bin_41_peg_1911

23. Argininosuccinate synthase, reversible
   L-Aspartate + ATP + L-Citrulline → AMP + N(omega)-(L-Arginino)succinate + Diphosphate + H+  (cytosol)
   Genes: bin_41_peg_592

24. Aminopeptidase
   Gly pro L C7H12N2O3 + H2O → Glycine + H+ + L-Proline  (cytosol)
   Genes: bin_41_peg_5507

25. Aminopeptidase
   H2O + Proline-histidine-glutamine tripeptide → L-Glutamate + L-Histidine + L-Proline  (cytosol)
   Genes: bin_41_peg_5507

26. Aminopeptidase
   H2O + Lysine-glutamine-glycine tripeptide → L-Glutamate + Glycine + L-Lysine  (cytosol)
   Genes: bin_41_peg_5507

27. Aminopeptidase
   Glycine-glycine-glutamine tripeptide + H2O → L-Glutamine + 2 Glycine  (cytosol)
   Genes: bin_41_peg_5507

28. Aminopeptidase
   H2O + Serine-glutamine-glycine tripeptide → L-Glutamate + Glycine + L-Serine  (cytosol)
   Genes: bin_41_peg_5507

29. Histidinol-phosphatase
   H2O + L-Histidinol phosphate → L-Histidinol + Phosphate  (cytosol)
   Genes: bin_41_peg_2331

30. Shikimate kinase
   ATP + Shikimate → ADP + Shikimate 5-phosphate + H+  (cytosol)

Subsystem: Amino Acid Metabolism